Glycerophospholipid metabolism in Gardnerella vaginalis
Subsystem of 2702.154 (emmamglass/Gardnerella_Pangenome), a genome-scale metabolic model of Gardnerella vaginalis. It holds 8 reactions and 6 genes.
The model file names no subsystems; reactions are grouped by the subsystem or pathway that their identifiers have in BiGG, VMH, KEGG or MetaCyc, so a group may be only a fragment of its pathway.
Gene identifiers with a prefix, such as gvg:HMPREF0421_20811, appear to be sequence matches in KEGG and can belong to other species.

1. CTP:phosphatidate cytidyltransferase (rxn06043_c), EC 2.7.7.41
   CTP + 1,2-diacyl-sn-glycerol 3-phosphate <=> PPi + CDP-diacylglycerol  (cytosol)
   Genes: gvg:HMPREF0421_20811

2. CDPdiacylglycerol:sn-glycerol-3-phosphate 3-phosphatidyltransferase (rxn06045_c), EC 2.7.8.5
   Glycerol-3-phosphate + CDP-diacylglycerol <=> CMP + Phosphatidylglycerophosphate + H+  (cytosol)
   Genes: gvg:HMPREF0421_20870 or gvh:HMPREF9231_0710

3. Cdp-Diacylglycerol:Phosphatidylglycerol 3-Phosphatidyltransferase (rxn06081_c), EC 2.7.8.-
   Phosphatidylglycerol + CDP-diacylglycerol <=> Cardiolipin + CMP + H+  (cytosol)
   Genes: gvg:HMPREF0421_20814

4. Phsophatidyl-L-serine carboxy-lyase (rxn06090_c), EC 4.1.1.65
   ps_BS + H+ <=> Phosphatidylethanolamine + CO2  (cytosol)
   Genes: tts:Ththe16_1193

5. 1.1.1.8-RXN (rxn37873_c), EC 1.1.1.94
   NAD + Glycerol-3-phosphate <=> NADH + H+ + Glycerone-phosphate  (cytosol)
   Genes: gvh:HMPREF9231_1244

6. Glycerol-3-Phosphate Dehydrogenase (Nad(P)+)-(Nadp) (rxn31786_c), EC 1.1.1.94
   NADP + Glycerol-3-phosphate <=> NADPH + H+ + Glycerone-phosphate  (cytosol)
   Genes: gvh:HMPREF9231_1244

7. 2,3-bis-(O-phytany)l-sn-glycerol 1-phosphate:NADP+ oxidoreductase (rxn40158_c)
   2,3-Bis-O-(geranylgeranyl)glycerol 1-phosphate + 8 NADPH + 8 H+ => (2S)-2,3-bis{[(3R,7R,11R)-3,7,11,15-tetramethylhexadecyl]oxy}propyl phosphate + 8 NADP  (cytosol)

8. 2,3-bis-(O-phytanyl)-sn-glycerol 1-phosphate:acceptor oxidoreductase (rxn40163_c), EC 1.3.99.34
   A + (2S)-2,3-bis{[(3R,7R,11R)-3,7,11,15-tetramethylhexadecyl]oxy}propyl phosphate <=> 2,3-Bis-O-(geranylgeranyl)glycerol 1-phosphate + AH2  (cytosol)